Microbial metabolism in diverse environments - Flagellimonas marinaquae (part 2 of 2)
KEGG pathway maqi01120
Organism: Flagellimonas marinaquae (Prokaryotes > Bacteria > Bacteroidota > Flagellimonas)
Genes are placed on KEGG's reference pathway by orthology. The organism may not use every step.

## Further reactions
- Pyruvate <=> Acetyl-CoA. Pyruvate + CoA + NAD+ <=> Acetyl-CoA + CO2 + NADH + H+ (R00209, EC 1.2.1.104). Catalysed by pyruvate dehydrogenase E1 component subunit alpha: pdhA (LDL77_05395); pyruvate dehydrogenase E1 component subunit beta: LDL77_12325; dihydrolipoyl dehydrogenase: lpdA (LDL77_01290), lpdA (LDL77_14455), lpdA (LDL77_18940); pyruvate dehydrogenase E2 component (dihydrolipoyllysine-residue acetyltransferase): LDL77_05390.
- (S)-3-Hydroxybutanoyl-CoA <=> Acetoacetyl-CoA. (S)-3-Hydroxybutanoyl-CoA + NADP+ <=> Acetoacetyl-CoA + NADPH + H+ (R01976, EC 1.1.1.157). Catalysed by 3-hydroxybutyryl-CoA dehydrogenase: LDL77_19660.
- L-Glutamate <=> L-Glutamine. 2 L-Glutamate + NADP+ <=> L-Glutamine + 2-Oxoglutarate + NADPH + H+ (R00114, EC 1.4.1.13). Catalysed by glutamate synthase (NADPH) large chain: gltB; glutamate synthase (NADPH) small chain: LDL77_05640.
- 2-Oxoglutarate <=> Succinyl-CoA. 2-Oxoglutarate + CoA + NAD+ <=> Succinyl-CoA + CO2 + NADH + H+ (R08549, EC 1.2.1.105). Catalysed by 2-oxoglutarate dehydrogenase E1 component: LDL77_11540; dihydrolipoyl dehydrogenase: lpdA; 2-oxoglutarate dehydrogenase E2 component (dihydrolipoamide succinyltransferase): odhB (LDL77_11545), LDL77_13635.
- L-Glutamate <=> L-Glutamyl-tRNA(Glu). tRNA(Glu) + L-Glutamate + ATP <=> L-Glutamyl-tRNA(Glu) + Diphosphate + AMP (R05578, EC 6.1.1.17). Catalysed by glutamyl-tRNA synthetase: gltX (LDL77_08940).
- L-Glutamyl-tRNA(Glu) <=> (S)-4-Amino-5-oxopentanoate. L-Glutamyl-tRNA(Glu) + NADPH + H+ <=> (S)-4-Amino-5-oxopentanoate + tRNA(Glu) + NADP+ (R04109, EC 1.2.1.70). Catalysed by glutamyl-tRNA reductase: hemA (LDL77_09610).
- (S)-4-Amino-5-oxopentanoate <=> 5-Aminolevulinate. 5-Aminolevulinate <=> (S)-4-Amino-5-oxopentanoate (R02272, EC 5.4.3.8). Catalysed by glutamate-1-semialdehyde 2,1-aminomutase: hemL (LDL77_05825).
- 5-Aminolevulinate <=> Porphobilinogen. 2 5-Aminolevulinate <=> Porphobilinogen + 2 H2O (R00036, EC 4.2.1.24). Catalysed by porphobilinogen synthase: hemB (LDL77_09575).
- Porphobilinogen <=> Hydroxymethylbilane. 4 Porphobilinogen + H2O <=> Hydroxymethylbilane + 4 Ammonia (R00084, EC 2.5.1.61). Catalysed by hydroxymethylbilane synthase: hemC (LDL77_09605).
- Hydroxymethylbilane <=> Uroporphyrinogen III. Hydroxymethylbilane <=> Uroporphyrinogen III + H2O (R03165, EC 4.2.1.75). Catalysed by uroporphyrinogen-III synthase: LDL77_06985, LDL77_09600.
- Uroporphyrinogen III <=> Precorrin 2. 2 S-Adenosyl-L-methionine + Uroporphyrinogen III <=> 2 S-Adenosyl-L-homocysteine + Precorrin 2 (R03194, EC 2.1.1.107). Catalysed by uroporphyrin-III C-methyltransferase: cobA (LDL77_12420), cobA (LDL77_16780).
- 3-Phospho-D-glycerate <=> 3-Phosphonooxypyruvate. 3-Phospho-D-glycerate + NAD+ <=> 3-Phosphonooxypyruvate + NADH + H+ (R01513, EC 1.1.1.95). Catalysed by D-3-phosphoglycerate dehydrogenase / 2-oxoglutarate reductase: serA (LDL77_00175), LDL77_10635, LDL77_17905.
- D-Glyceraldehyde 3-phosphate <=> 3-Phospho-D-glycerate. D-Glyceraldehyde 3-phosphate + NADP+ + H2O <=> 3-Phospho-D-glycerate + NADPH + H+ (R01058, EC 1.2.1.9). Catalysed by glyceraldehyde-3-phosphate dehydrogenase (NADP+): LDL77_18830.
- D-Ribose 5-phosphate <=> 5-Phospho-alpha-D-ribose 1-diphosphate. ATP + D-Ribose 5-phosphate <=> AMP + 5-Phospho-alpha-D-ribose 1-diphosphate (R01049, EC 2.7.6.1). Catalysed by ribose-phosphate pyrophosphokinase: LDL77_01755, LDL77_10705.
- D-Lysine <=> 6-Amino-2-oxohexanoate. D-Lysine + 2-Oxo acid <=> 6-Amino-2-oxohexanoate + D-Amino acid (R02851, EC 2.6.1.21). Catalysed by D-alanine transaminase: LDL77_16865.
- L-Serine <=> O-Acetyl-L-serine. L-Serine + Acetyl-CoA <=> O-Acetyl-L-serine + CoA (R00586, EC 2.3.1.30). Catalysed by serine O-acetyltransferase: LDL77_18175.
- L-Serine <=> 5,10-Methylenetetrahydromethanopterin. L-Serine + 5,6,7,8-Tetrahydromethanopterin <=> 5,10-Methylenetetrahydromethanopterin + Glycine + H2O (R09099, EC 2.1.2.1). Catalysed by glycine hydroxymethyltransferase: LDL77_19590.
- 2-Phospho-D-glycerate <=> 3-Phospho-D-glycerate (R01518, EC 5.4.2.12). Catalysed by 2,3-bisphosphoglycerate-independent phosphoglycerate mutase: gpmI (LDL77_12945).
- alpha-D-Glucose 6-phosphate <=> beta-D-Fructose 6-phosphate (R02740, EC 5.3.1.9). Catalysed by glucose-6-phosphate isomerase: pgi.
- Toluate <=> cis-1,2-Dihydroxy-4-methylcyclohexa-3,5-diene-1-carboxylate. Toluate + Oxygen + NADPH + H+ <=> cis-1,2-Dihydroxy-4-methylcyclohexa-3,5-diene-1-carboxylate + NADP+ (R05291, EC 1.14.12.-). Catalysed by benzoate/toluate 1,2-dioxygenase reductase component: LDL77_18340.
- Homogentisate <=> 4-Maleylacetoacetate. Homogentisate + Oxygen <=> 4-Maleylacetoacetate (R02519, EC 1.13.11.5). Catalysed by homogentisate 1,2-dioxygenase: LDL77_11685.
- Benzoate <=> (1R,6S)-1,6-Dihydroxycyclohexa-2,4-diene-1-carboxylate. Benzoate + NADPH + H+ + Oxygen <=> (1R,6S)-1,6-Dihydroxycyclohexa-2,4-diene-1-carboxylate + NADP+ (R05622, EC 1.14.12.10). Catalysed by benzoate/toluate 1,2-dioxygenase reductase component: LDL77_18340.
- D-Gluconic acid <=> 6-Phospho-D-gluconate. ATP + D-Gluconic acid <=> ADP + 6-Phospho-D-gluconate (R01737, EC 2.7.1.12). Catalysed by gluconokinase: LDL77_19690.
- L-Aspartate 4-semialdehyde <=> (2S,4S)-4-Hydroxy-2,3,4,5-tetrahydrodipicolinate. L-Aspartate 4-semialdehyde + Pyruvate <=> (2S,4S)-4-Hydroxy-2,3,4,5-tetrahydrodipicolinate + H2O (R10147, EC 4.3.3.7). Catalysed by 4-hydroxy-tetrahydrodipicolinate synthase: dapA (LDL77_19750).
- 3-Hydroxypimeloyl-CoA <=> 3-Oxopimeloyl-CoA. 3-Hydroxypimeloyl-CoA + NAD+ <=> 3-Oxopimeloyl-CoA + NADH + H+ (R05305, EC 1.1.1.35). Catalysed by 3-hydroxyacyl-CoA dehydrogenase: LDL77_00610.
- 3-Oxopimeloyl-CoA <=> Glutaryl-CoA. 3-Oxopimeloyl-CoA + CoA <=> Glutaryl-CoA + Acetyl-CoA (R05586, EC 2.3.1.16). Catalysed by acetyl-CoA acyltransferase: LDL77_00615.
- Ammonia <=> L-Glutamine. ATP + L-Glutamate + Ammonia <=> ADP + Orthophosphate + L-Glutamine (R00253, EC 6.3.1.2). Catalysed by glutamine synthetase: LDL77_03905, LDL77_03910.
- Acrylic acid <=> Acrylamide. Acrylic acid + Ammonia <=> Acrylamide + H2O (R05551, EC 3.5.1.4). Catalysed by amidase: LDL77_13680.
- 3'-Phosphoadenylyl sulfate <=> Adenylyl sulfate. 3'-Phosphoadenylyl sulfate + H2O <=> Adenylyl sulfate + Orthophosphate (R00508, EC 3.1.3.7). Catalysed by bifunctional oligoribonuclease and PAP phosphatase NrnA: LDL77_02975.
- O-Succinyl-L-homoserine + Hydrogen sulfide <=> L-Homocysteine + Succinate (R01288, EC 2.5.1.-). Catalysed by O-succinylhomoserine sulfhydrylase: LDL77_12385.
- Hydrogen sulfide <=> Polysulfide. n Hydrogen sulfide + n Quinone <=> Polysulfide + n Hydroquinone (R10152, EC 1.8.5.4). Catalysed by sulfide:quinone oxidoreductase: LDL77_11295.
- UDP-glucose <=> UDP-glucuronate. UDP-glucose + H2O + 2 NAD+ <=> UDP-glucuronate + 2 NADH + 2 H+ (R00286, EC 1.1.1.22). Catalysed by UDPglucose 6-dehydrogenase: LDL77_17180.
- (R)-Lactate <=> Pyruvate. (R)-Lactate + NAD+ <=> Pyruvate + NADH + H+ (R00704, EC 1.1.1.28). Catalysed by D-lactate dehydrogenase: LDL77_01720, LDL77_16465.
- D-Fructose 1-phosphate <=> Glycerone phosphate. D-Fructose 1-phosphate <=> Glycerone phosphate + D-Glyceraldehyde (R02568, EC 4.1.2.13). Catalysed by fructose-bisphosphate aldolase, class II: fbaA; fructose-bisphosphate aldolase, class I: LDL77_01665.
- D-Glucose 1-phosphate <=> alpha-D-Glucose. D-Glucose 1-phosphate + H2O <=> alpha-D-Glucose + Orthophosphate (R00947, EC 3.1.3.10). Catalysed by glucose-1-phosphatase: LDL77_19795.
- alpha-D-Glucose <=> beta-D-Glucose (R01602, EC 5.1.3.3). Catalysed by aldose 1-epimerase: LDL77_04690.
- D-Glucono-1,5-lactone <=> D-Gluconic acid. D-Glucono-1,5-lactone + H2O <=> D-Gluconic acid (R01519, EC 3.1.1.17). Catalysed by gluconolactonase: LDL77_14005, LDL77_18680.
- beta-D-Glucose <=> beta-D-Glucose 6-phosphate. ATP + beta-D-Glucose <=> ADP + beta-D-Glucose 6-phosphate (R01600, EC 2.7.1.2). Catalysed by glucokinase: LDL77_01460, LDL77_11475, LDL77_16340.
- beta-D-Glucose <=> beta-D-Glucose 6-phosphate. Polyphosphate + beta-D-Glucose <=> Polyphosphate + beta-D-Glucose 6-phosphate (R02187, EC 2.7.1.63). Catalysed by polyphosphate glucokinase: LDL77_04265.
- alpha-D-Glucose <=> alpha-D-Glucose 6-phosphate. ATP + alpha-D-Glucose <=> ADP + alpha-D-Glucose 6-phosphate (R01786, EC 2.7.1.2). Catalysed by glucokinase: LDL77_01460, LDL77_11475, LDL77_16340.
- alpha-D-Glucose <=> alpha-D-Glucose 6-phosphate. Polyphosphate + alpha-D-Glucose <=> Polyphosphate + alpha-D-Glucose 6-phosphate (R02189, EC 2.7.1.63). Catalysed by polyphosphate glucokinase: LDL77_04265.
- D-Glucose 1-phosphate <=> alpha-D-Glucose 6-phosphate (R00959, EC 5.4.2.2). Catalysed by phosphoglucomutase: LDL77_00530.
- D-Glucuronate <=> D-Fructuronate (R01482, EC 5.3.1.12). Catalysed by glucuronate isomerase: uxaC.
- Pyridoxamine <=> Pyridoxal. Pyridoxamine + H2O + Oxygen <=> Pyridoxal + Ammonia + Hydrogen peroxide (R01710, EC 1.4.3.5). Catalysed by pyridoxamine 5'-phosphate oxidase: pdxH (LDL77_14590).
- Pyridoxine <=> Pyridoxal. Pyridoxine + Oxygen <=> Pyridoxal + Hydrogen peroxide (R01711, EC 1.4.3.5). Catalysed by pyridoxamine 5'-phosphate oxidase: pdxH.
- L-Homoserine <=> O-Phospho-L-homoserine. ATP + L-Homoserine <=> ADP + O-Phospho-L-homoserine (R01771, EC 2.7.1.39). Catalysed by homoserine kinase: LDL77_15340.
- O-Phospho-L-homoserine <=> L-Threonine. O-Phospho-L-homoserine + H2O <=> L-Threonine + Orthophosphate (R01466, EC 4.2.3.1). Catalysed by threonine synthase: thrC (LDL77_15335).
- L-Threonine <=> Glycine. L-Threonine <=> Glycine + Acetaldehyde (R00751, EC 4.1.2.48). Catalysed by threonine aldolase: LDL77_17595.
- L-Homoserine <=> L-Aspartate 4-semialdehyde. L-Homoserine + NAD+ <=> L-Aspartate 4-semialdehyde + NADH + H+ (R01773, EC 1.1.1.3). Catalysed by bifunctional aspartokinase / homoserine dehydrogenase 1: thrA.
- L-Homoserine <=> L-Aspartate 4-semialdehyde. L-Homoserine + NADP+ <=> L-Aspartate 4-semialdehyde + NADPH + H+ (R01775, EC 1.1.1.3). Catalysed by bifunctional aspartokinase / homoserine dehydrogenase 1: thrA.
- epsilon-Caprolactone <=> 6-Hydroxyhexanoic acid. epsilon-Caprolactone + H2O <=> 6-Hydroxyhexanoic acid (R03751, EC 3.1.1.17). Catalysed by gluconolactonase: LDL77_14005, LDL77_18680.
- LL-2,6-Diaminoheptanedioate <=> meso-2,6-Diaminoheptanedioate (R02735, EC 5.1.1.7). Catalysed by diaminopimelate epimerase: dapF (LDL77_00035).
- meso-2,6-Diaminoheptanedioate <=> L-Lysine. meso-2,6-Diaminoheptanedioate <=> L-Lysine + CO2 (R00451, EC 4.1.1.20). Catalysed by diaminopimelate decarboxylase: lysA (LDL77_03420).
- D-Allose 6-phosphate <=> D-Allulose 6-phosphate (R09030, EC 5.3.1.6). Catalysed by ribose 5-phosphate isomerase B: rpiB.
- 3-Hydroxy-3-(4-methylpent-3-en-1-yl)glutaryl-CoA <=> 7-Methyl-3-oxo-6-octenoyl-CoA. 3-Hydroxy-3-(4-methylpent-3-en-1-yl)glutaryl-CoA <=> 7-Methyl-3-oxo-6-octenoyl-CoA + Acetate (R08090, EC 4.1.3.4). Catalysed by hydroxymethylglutaryl-CoA lyase: LDL77_03445.
- 7-Methyl-3-oxo-6-octenoyl-CoA <=> 5-Methylhex-4-enoyl-CoA + Acetyl-CoA. 7-Methyl-3-oxo-6-octenoyl-CoA + CoA <=> 5-Methylhex-4-enoyl-CoA + Acetyl-CoA (R08091, EC 2.3.1.16). Catalysed by acetyl-CoA acyltransferase: LDL77_00615.
- 5-Methyl-3-oxo-4-hexenoyl-CoA <=> 3-Methylcrotonyl-CoA. 5-Methyl-3-oxo-4-hexenoyl-CoA + CoA <=> 3-Methylcrotonyl-CoA + Acetyl-CoA (R08095, EC 2.3.1.16). Catalysed by acetyl-CoA acyltransferase: LDL77_00615.
- O-Phospho-L-serine <=> 3-Phosphonooxypyruvate. O-Phospho-L-serine + 2-Oxoglutarate <=> 3-Phosphonooxypyruvate + L-Glutamate (R04173, EC 2.6.1.52). Catalysed by phosphoserine aminotransferase: serC (LDL77_17910).
- 2,3,4,5-Tetrahydrodipicolinate <=> (2S,4S)-4-Hydroxy-2,3,4,5-tetrahydrodipicolinate. 2,3,4,5-Tetrahydrodipicolinate + NAD+ + H2O <=> (2S,4S)-4-Hydroxy-2,3,4,5-tetrahydrodipicolinate + NADH + H+ (R04198, EC 1.17.1.8). Catalysed by 4-hydroxy-tetrahydrodipicolinate reductase: dapB (LDL77_02895).
- 2,3,4,5-Tetrahydrodipicolinate <=> (2S,4S)-4-Hydroxy-2,3,4,5-tetrahydrodipicolinate. 2,3,4,5-Tetrahydrodipicolinate + NADP+ + H2O <=> (2S,4S)-4-Hydroxy-2,3,4,5-tetrahydrodipicolinate + NADPH + H+ (R04199, EC 1.17.1.8). Catalysed by 4-hydroxy-tetrahydrodipicolinate reductase: dapB.
- Protoanemonin <=> cis-Acetylacrylate. Protoanemonin + H2O <=> cis-Acetylacrylate (R05510, EC 3.1.1.45). Catalysed by carboxymethylenebutenolidase: LDL77_14115.
- 2,3,4,5-Tetrahydrodipicolinate <=> N-Succinyl-2-L-amino-6-oxoheptanedioate. Succinyl-CoA + 2,3,4,5-Tetrahydrodipicolinate + H2O <=> CoA + N-Succinyl-2-L-amino-6-oxoheptanedioate (R04365, EC 2.3.1.117). Catalysed by 2,3,4,5-tetrahydropyridine-2,6-dicarboxylate N-succinyltransferase: LDL77_03310.
- N-Succinyl-LL-2,6-diaminoheptanedioate <=> N-Succinyl-2-L-amino-6-oxoheptanedioate. N-Succinyl-LL-2,6-diaminoheptanedioate + 2-Oxoglutarate <=> N-Succinyl-2-L-amino-6-oxoheptanedioate + L-Glutamate (R04475, EC 2.6.1.17). Catalysed by acetylornithine/N-succinyldiaminopimelate aminotransferase: LDL77_03045, LDL77_06630.
- cis-4-Carboxymethylenebut-2-en-4-olide <=> 2-Maleylacetate. cis-4-Carboxymethylenebut-2-en-4-olide + H2O <=> 2-Maleylacetate (R03893, EC 3.1.1.45). Catalysed by carboxymethylenebutenolidase: LDL77_14115.
- Chloroacetaldehyde <=> Chloroacetic acid. Chloroacetaldehyde + NAD+ + H2O <=> Chloroacetic acid + NADH + H+ (R05286, EC 1.2.1.3). Catalysed by aldehyde dehydrogenase (NAD+): LDL77_18365.
- trans-3-Chloroallyl aldehyde <=> trans-3-Chloroacrylic acid. trans-3-Chloroallyl aldehyde + H2O <=> trans-3-Chloroacrylic acid + 2 H+ (R05237, EC 1.2.1.3). Catalysed by aldehyde dehydrogenase (NAD+): LDL77_18365.
- cis-3-Chloroallyl aldehyde <=> cis-3-Chloroacrylic acid. cis-3-Chloroallyl aldehyde + H2O <=> cis-3-Chloroacrylic acid + 2 H+ (R05238, EC 1.2.1.3). Catalysed by aldehyde dehydrogenase (NAD+): LDL77_18365.
- Benzoylacetyl-CoA <=> Benzoyl-CoA. Benzoylacetyl-CoA + CoA <=> Benzoyl-CoA + Acetyl-CoA (R05506, EC 2.3.1.16). Catalysed by acetyl-CoA acyltransferase: LDL77_00615.
- cis-2-Chloro-4-carboxymethylenebut-2-en-1,4-olide <=> 2-Chloromaleylacetate. cis-2-Chloro-4-carboxymethylenebut-2-en-1,4-olide + H2O <=> 2-Chloromaleylacetate (R05511, EC 3.1.1.45). Catalysed by carboxymethylenebutenolidase: LDL77_14115.
- trans-4-Carboxymethylenebut-2-en-4-olide <=> 2-Maleylacetate. trans-4-Carboxymethylenebut-2-en-4-olide + H2O <=> 2-Maleylacetate (R06838, EC 3.1.1.45). Catalysed by carboxymethylenebutenolidase: LDL77_14115.
- D-Mannonate <=> 2-Dehydro-3-deoxy-D-gluconate. D-Mannonate <=> 2-Dehydro-3-deoxy-D-gluconate + H2O (R05606, EC 4.2.1.8). Catalysed by mannonate dehydratase: uxuA (LDL77_05585), uxuA (LDL77_13880).
- 2,5-Dichloro-carboxymethylenebut-2-en-4-olide <=> 2,5-Dichloro-4-oxohex-2-enedioate. 2,5-Dichloro-carboxymethylenebut-2-en-4-olide + H2O <=> 2,5-Dichloro-4-oxohex-2-enedioate (R06835, EC 3.1.1.45). Catalysed by carboxymethylenebutenolidase: LDL77_14115.
- 2-Phenylacetamide <=> Phenylacetic acid. 2-Phenylacetamide + H2O <=> Phenylacetic acid + Ammonia (R02540, EC 3.5.1.4). Catalysed by amidase: LDL77_13680.
- Benzamide <=> Benzoate. Benzamide + H2O <=> Benzoate + Ammonia (R05590, EC 3.5.1.4). Catalysed by amidase: LDL77_13680.
- Trinitrotoluene <=> 4-Hydroxylamino-2,6-dinitrotoluene. Trinitrotoluene + 2 NADPH + 2 H+ <=> 4-Hydroxylamino-2,6-dinitrotoluene + 2 NADP+ + H2O (R08014, EC 1.-.-.-). Catalysed by N-ethylmaleimide reductase: LDL77_18330.
- Trinitrotoluene <=> 4-Hydroxylamino-2,6-dinitrotoluene. Trinitrotoluene + 2 NADH + 2 H+ <=> 4-Hydroxylamino-2,6-dinitrotoluene + 2 NAD+ + H2O (R08017, EC 1.-.-.-). Catalysed by N-ethylmaleimide reductase: LDL77_18330.
- Trinitrotoluene <=> 2-Hydroxylamino-4,6-dinitrotoluene. Trinitrotoluene + 2 NADH + 2 H+ <=> 2-Hydroxylamino-4,6-dinitrotoluene + 2 NAD+ + H2O (R08042, EC 1.-.-.-). Catalysed by N-ethylmaleimide reductase: LDL77_18330.
- 2-Fluorobenzoate <=> 2-Fluorocyclohexadiene-cis,cis-1,2-diol-1-carboxylate. 2-Fluorobenzoate + NADH + H+ + Oxygen <=> 2-Fluorocyclohexadiene-cis,cis-1,2-diol-1-carboxylate + NAD+ (R08100, EC 1.14.12.10). Catalysed by benzoate/toluate 1,2-dioxygenase reductase component: LDL77_18340.
- 2-Fluorobenzoate <=> 6-Fluorocyclohexadiene-cis,cis-1,2-diol-1-carboxylate. 2-Fluorobenzoate + NADH + H+ + Oxygen <=> 6-Fluorocyclohexadiene-cis,cis-1,2-diol-1-carboxylate + NAD+ (R08101, EC 1.14.12.10). Catalysed by benzoate/toluate 1,2-dioxygenase reductase component: LDL77_18340.
- 5-Fluoromuconolactone <=> 2-Maleylacetate. 5-Fluoromuconolactone + H2O <=> 2-Maleylacetate + Hydrofluoric acid (R08120, EC 3.1.1.45). Catalysed by carboxymethylenebutenolidase: LDL77_14115.
- 4-Fluoromuconolactone <=> 2-Maleylacetate. 4-Fluoromuconolactone + H2O <=> 2-Maleylacetate + Hydrofluoric acid (R08121, EC 3.1.1.45). Catalysed by carboxymethylenebutenolidase: LDL77_14115.
- 3-Fluorobenzoate <=> 3-Fluorocyclohexadiene-cis,cis-1,2-diol-1-carboxylate. 3-Fluorobenzoate + NADH + Oxygen + H+ <=> 3-Fluorocyclohexadiene-cis,cis-1,2-diol-1-carboxylate + NAD+ (R08108, EC 1.14.12.10). Catalysed by benzoate/toluate 1,2-dioxygenase reductase component: LDL77_18340.
- 3-Fluorobenzoate <=> 5-Fluorocyclohexadiene-cis,cis-1,2-diol-1-carboxylate. 3-Fluorobenzoate + NADH + H+ + Oxygen <=> 5-Fluorocyclohexadiene-cis,cis-1,2-diol-1-carboxylate + NAD+ (R08109, EC 1.14.12.10). Catalysed by benzoate/toluate 1,2-dioxygenase reductase component: LDL77_18340.
- 4-Fluorobenzoate <=> 4-Fluorocyclohexadiene-cis,cis-1,2-diol-1-carboxylate. 4-Fluorobenzoate + NADH + H+ + Oxygen <=> 4-Fluorocyclohexadiene-cis,cis-1,2-diol-1-carboxylate + NAD+ (R08110, EC 1.14.12.10). Catalysed by benzoate/toluate 1,2-dioxygenase reductase component: LDL77_18340.
- 2,3,5-Trichlorodienelactone <=> 2,3,5-Trichloromaleylacetate. 2,3,5-Trichlorodienelactone + H2O <=> 2,3,5-Trichloromaleylacetate (R09136, EC 3.1.1.45). Catalysed by carboxymethylenebutenolidase: LDL77_14115.
- 3-Chloro-2-methyldienelactone <=> 3-Chloro-2-methylmaleylacetate. 3-Chloro-2-methyldienelactone + H2O <=> 3-Chloro-2-methylmaleylacetate (R09220, EC 3.1.1.45). Catalysed by carboxymethylenebutenolidase: LDL77_14115.
- 2-Chloro-5-methyl-cis-dienelactone <=> 2-Chloro-5-methylmaleylacetate. 2-Chloro-5-methyl-cis-dienelactone + H2O <=> 2-Chloro-5-methylmaleylacetate (R09222, EC 3.1.1.45). Catalysed by carboxymethylenebutenolidase: LDL77_14115.
- D-erythro-3-Hydroxyaspartate <=> Glyoxylate + Glycine. D-erythro-3-Hydroxyaspartate <=> Glycine + Glyoxylate (R09718, EC 4.1.3.41). Catalysed by 3-hydroxy-D-aspartate aldolase: LDL77_07210.
- Methanesulfonic acid <=> Sulfite. Methanesulfonic acid + Reduced FMN + Oxygen <=> FMN + Sulfite + H2O + Formaldehyde (R10206, EC 1.14.14.34, 1.14.14.5). Catalysed by FMN reductase: LDL77_02680.
- 3,24-Dioxocholest-4-en-26-oyl-CoA <=> 3-Oxochol-4-en-24-oyl-CoA. 3,24-Dioxocholest-4-en-26-oyl-CoA + CoA <=> 3-Oxochol-4-en-24-oyl-CoA + Propanoyl-CoA (R13467, EC 2.3.1.16). Catalysed by acetyl-CoA acyltransferase: LDL77_00615.
- 3,22-Dioxochol-4-en-24-oyl-CoA <=> 3-Oxopregnene-20-carboxyl-CoA. 3,22-Dioxochol-4-en-24-oyl-CoA + CoA <=> 3-Oxopregnene-20-carboxyl-CoA + Acetyl-CoA (R13471, EC 2.3.1.16). Catalysed by acetyl-CoA acyltransferase: LDL77_00615.
- 3-[(3aS,4S,5R,7aS)-5-Hydroxy-7a-methyl-1-oxooctahydro-1H-inden-4-yl]-3-oxopropanoyl-CoA <=> (3aS,4S,5R,7aS)-5-Hydroxy-7a-methyl-1-oxooctahydro-1H-indene-4-carboxyl-CoA + Acetyl-CoA. 3-[(3aS,4S,5R,7aS)-5-Hydroxy-7a-methyl-1-oxooctahydro-1H-inden-4-yl]-3-oxopropanoyl-CoA + CoA <=> (3aS,4S,5R,7aS)-5-Hydroxy-7a-methyl-1-oxooctahydro-1H-indene-4-carboxyl-CoA + Acetyl-CoA (R13479, EC 2.3.1.16). Catalysed by acetyl-CoA acyltransferase: LDL77_00615.
- 9-Carboxy-6-methyl-3,7-dioxononanoyl-CoA <=> 7-Carboxy-4-methyl-5-oxoheptanoyl-CoA. 9-Carboxy-6-methyl-3,7-dioxononanoyl-CoA + CoA <=> 7-Carboxy-4-methyl-5-oxoheptanoyl-CoA + Acetyl-CoA (R13483, EC 2.3.1.16). Catalysed by acetyl-CoA acyltransferase: LDL77_00615.

## Other genes on the map
- LDL77_06855: 2Fe-2S iron-sulfur cluster binding domain-containing protein [K04755]
- LDL77_02520: cupin domain-containing protein [K26933; EC 4.2.99.25]
- LDL77_05235: cupin domain-containing protein [K26933; EC 4.2.99.25]

## Modules complete in this genome
- Pentose phosphate pathway (Pentose phosphate cycle) (M00004)
- Pentose phosphate pathway, oxidative phase, glucose-6P => ribulose-5P (M00006)
- Pentose phosphate pathway, non-oxidative phase, fructose-6P => ribose-5P (M00007)
- CAM (Crassulacean acid metabolism), dark (M00168)
- CAM (Crassulacean acid metabolism), light (M00169)
